One subsystem of AGORA2 Bacillus cereus BDRD ST24, a genome-scale metabolic model of Bacillus cereus BDRD ST24, version 2.01: 14 reactions and 31 genes.

reaction | equation | compartment | EC | gene rule | PMID
5aizc decarboxylase | 5-amino-1-(5-phospho-D-ribosyl)imidazole-4-carboxylate + H+ => 5-amino-1-(5-phospho-D-ribosyl)imidazole + CO2 | cytosol | 4.1.1.21 | (BCERE0012_RS01670 and BCERE0012_RS01675) or BCERE0012_RS01670 or BCERE0012_RS01675 | -
5-Hydroxyisourate amidohydrolase | 5-Hydroxyisourate + H2O <=> 5-Hydroxy-2-oxo-4-ureido-2,5-dihydro-1H-imidazole-5-carboxylate + H+ | cytosol | - | BCERE0012_RS18075 or WP_001108367.1 or WP_000139972.1 | -
adenosine hydrolase | Adenosine + H2O => Adenine + D-ribose | cytosol | 3.2.2.8 | WP_001223682.1 or BCERE0012_RS13110 or BCERE0012_RS11160 or BCERE0012_RS24645 or BCERE0012_RS27615 or WP_001125049.1 or BCERE0012_RS16820 or BCERE0012_RS13980 | -
Purine-Nucleoside Phosphorylase (Deoxyadenosine) | 2-deoxyadenosine + phosphate <=> 2-Deoxy-D-ribose 1-phosphate + Adenine | cytosol | 2.4.2.1 | (BCERE0012_RS07025 or BCERE0012_RS23715 or BCERE0012_RS19555) or (WP_000110703.1 or WP_001078446.1) | -
Purine-Nucleoside Phosphorylase (Deoxyguanosine) | Deoxyguanosine + phosphate <=> 2-Deoxy-D-ribose 1-phosphate + Guanine | cytosol | 2.4.2.1, 2.4.2.4 | (BCERE0012_RS19555 or BCERE0012_RS23715 or BCERE0012_RS07025) or (WP_001078446.1 or WP_000110703.1) | -
Purine-Nucleoside Phosphorylase (Deoxyinosine) | Deoxyinosine + phosphate <=> 2-Deoxy-D-ribose 1-phosphate + Hypoxanthine | cytosol | 2.4.2.1, 2.4.2.4 | (BCERE0012_RS23715 or BCERE0012_RS07025 or BCERE0012_RS19555) or (WP_001078446.1 or WP_000110703.1) | -
Purine-Nucleoside Phosphorylase (Inosine) | Inosine + phosphate <=> Hypoxanthine + alpha-D-Ribose 1-phosphate | cytosol | 2.4.2.1, 2.4.2.15 | (BCERE0012_RS19555 or BCERE0012_RS23715 or BCERE0012_RS07025) or (WP_000110703.1 or WP_001078446.1) or WP_001092227.1 | -
Purine nucleoside:orthophosphate ribosyltransferase | Nebularine + phosphate <=> Purine + alpha-D-Ribose 1-phosphate | cytosol | - | WP_001078446.1 or WP_000110703.1 | -
Purine-Nucleoside Phosphorylase (Guanosine) | Guanosine + phosphate <=> Guanine + alpha-D-Ribose 1-phosphate | cytosol | 2.4.2.1, 2.4.2.15 | (BCERE0012_RS07025 or BCERE0012_RS23715 or BCERE0012_RS19555) or (WP_001078446.1 or WP_000110703.1) or WP_001092227.1 | -
Urate-3-ribonucleoside:orthophosphate D-ribosyltransferase | phosphate + Urate-3-ribonucleoside <=> alpha-D-Ribose 1-phosphate + Urate | cytosol | - | WP_001983022.1 or BCERE0012_RS19550 or BCERE0012_RS08780 or WP_001243069.1 | -
Allantoate amidinohydrolase | allantoate + H2O <=> (-)-Ureidoglycolate + Urea | cytosol | 3.5.3.4 | WP_000399834.1 | -
5-Nucleotidase (IMP) | H2O + IMP => Inosine + phosphate | cytosol | 3.1.3.5, 3.1.3.99 | BCERE0012_RS19625 or BCERE0012_RS15030 | -
xanthine phosphoribosyltransferase | 5-Phospho-alpha-D-ribose 1-diphosphate + Xanthine => Diphosphate + Xanthosine 5-phosphate | cytosol | 2.4.2.22, 2.4.2.8 | (BCERE0012_RS23290 or BCERE0012_RS00285) or (WP_000866484.1 or BCERE0012_RS07570) | -
Xanthine:Oxygen Oxidoreductase | H2O + O2 + Xanthine => Hydrogen peroxide + Urate | cytosol | 1.17.3.2 | WP_000940071.1 | -

Subsystem: Purine catabolism